Pyruvate metabolism - Escherichia coli W
KEGG pathway ell00620
Organism: Escherichia coli W (Prokaryotes > Bacteria > Enterobacteria > Escherichia)
Genes are placed on KEGG's reference pathway by orthology. The organism may not use every step.
Class: Metabolism > Carbohydrate metabolism

Pyruvate oxidation, pyruvate => acetyl-CoA (module M00307, complete in this genome)
Step 1: Pyruvate + Thiamin diphosphate => 2-(alpha-Hydroxyethyl)thiamine diphosphate. Pyruvate + Thiamin diphosphate <=> 2-(alpha-Hydroxyethyl)thiamine diphosphate + CO2 (R00014, EC 1.2.4.1). Catalysed by pyruvate dehydrogenase E1 component: aceE (WFL_00545).
Step 2: 2-(alpha-Hydroxyethyl)thiamine diphosphate + Enzyme N6-(lipoyl)lysine <=> [Dihydrolipoyllysine-residue acetyltransferase] S-acetyldihydrolipoyllysine + Thiamin diphosphate (R03270, EC 1.2.4.1). Catalysed by pyruvate dehydrogenase E1 component: aceE.
Step 3: [Dihydrolipoyllysine-residue acetyltransferase] S-acetyldihydrolipoyllysine <=> Acetyl-CoA + Enzyme N6-(dihydrolipoyl)lysine. Acetyl-CoA + Enzyme N6-(dihydrolipoyl)lysine <=> CoA + [Dihydrolipoyllysine-residue acetyltransferase] S-acetyldihydrolipoyllysine (R02569, EC 2.3.1.12). Catalysed by pyruvate dehydrogenase E2 component (dihydrolipoyllysine-residue acetyltransferase): aceF (WFL_00550).
  Alternative to steps 1-3: Pyruvate => Acetyl-CoA. Pyruvate + CoA + NAD+ <=> Acetyl-CoA + CO2 + NADH + H+ (R00209, EC 1.2.1.104). Catalysed by pyruvate dehydrogenase E1 component: aceE; dihydrolipoyl dehydrogenase: lpd (WFL_00555); pyruvate dehydrogenase E2 component (dihydrolipoyllysine-residue acetyltransferase): aceF. Alternatively: 2 Reduced ferredoxin + Acetyl-CoA + CO2 + 2 H+ <=> 2 Oxidized ferredoxin + Pyruvate + CoA (R01196, EC 1.2.7.1). Catalysed by pyruvate-ferredoxin/flavodoxin oxidoreductase: WFL_07380. Alternatively: Pyruvate + CoA + Oxidized flavodoxin <=> Acetyl-CoA + CO2 + Reduced flavodoxin (R10866, EC 1.2.8.1). Catalysed by pyruvate-ferredoxin/flavodoxin oxidoreductase: WFL_07380.
Step 4: Enzyme N6-(dihydrolipoyl)lysine <=> Enzyme N6-(lipoyl)lysine. Enzyme N6-(dihydrolipoyl)lysine + NAD+ <=> Enzyme N6-(lipoyl)lysine + NADH + H+ (R07618, EC 1.8.1.4). Catalysed by dihydrolipoyl dehydrogenase: lpd.

Phosphate acetyltransferase-acetate kinase pathway, acetyl-CoA => acetate (module M00579, complete in this genome)
Step 1: Acetyl-CoA <=> Acetyl phosphate. Acetyl-CoA + Orthophosphate <=> CoA + Acetyl phosphate (R00230, EC 2.3.1.8). Catalysed by phosphotransacetylase: eutD (WFL_13110); phosphate acetyltransferase: pta (WFL_12170).
Step 2: Acetyl phosphate <=> Acetate. ATP + Acetate <=> ADP + Acetyl phosphate (R00315, EC 2.7.2.1). Catalysed by acetate kinase: ackA (WFL_12165).

CAM (Crassulacean acid metabolism), dark (module M00168, complete in this genome)
Step 1: Phosphoenolpyruvate + CO2 => Oxaloacetate. Orthophosphate + Oxaloacetate <=> H2O + Phosphoenolpyruvate + CO2 (R00345, EC 4.1.1.31). Catalysed by phosphoenolpyruvate carboxylase: ppc (WFL_21035).
Step 2: Oxaloacetate <=> (S)-Malate. (S)-Malate + NAD+ <=> Oxaloacetate + NADH + H+ (R00342, EC 1.1.1.37). Catalysed by malate dehydrogenase: mdh (WFL_17135).

Further reactions
  (S)-Malate <=> Pyruvate + CO2. (S)-Malate + NADP+ <=> Pyruvate + CO2 + NADPH + H+ (R00216, EC 1.1.1.40). Catalysed by malate dehydrogenase (oxaloacetate-decarboxylating)(NADP+): maeB (WFL_13135).
  Pyruvate <=> Phosphoenolpyruvate. ATP + Pyruvate + H2O <=> AMP + Phosphoenolpyruvate + Orthophosphate (R00199, EC 2.7.9.2). Catalysed by pyruvate, water dikinase: pps (WFL_09165).
  Phosphoenolpyruvate => Pyruvate. ATP + Pyruvate <=> ADP + Phosphoenolpyruvate (R00200, EC 2.7.1.40). Catalysed by pyruvate kinase: pykF (WFL_09030), pykA (WFL_09955).
  Acetyl phosphate => Acetate. Acetyl phosphate + H2O <=> Acetate + Orthophosphate (R00317, EC 3.6.1.7). Catalysed by acylphosphatase: yccX (WFL_05255).
  Acetyl-CoA + Formate <=> Pyruvate. Acetyl-CoA + Formate <=> CoA + Pyruvate (R00212, EC 2.3.1.54). Catalysed by formate C-acetyltransferase: pflB (WFL_04925), tdcE (WFL_16535).
  Acetate <=> Acetyl adenylate. ATP + Acetate <=> Diphosphate + Acetyl adenylate (R00316, EC 6.2.1.1). Catalysed by acetyl-CoA synthetase: acs (WFL_21565).
  Acetyl adenylate <=> Acetyl-CoA. Acetyl adenylate + CoA <=> AMP + Acetyl-CoA (R00236, EC 6.2.1.1). Catalysed by acetyl-CoA synthetase: acs.
  Acetyl-CoA => Acetoacetyl-CoA. 2 Acetyl-CoA <=> CoA + Acetoacetyl-CoA (R00238, EC 2.3.1.9). Catalysed by acetyl-CoA C-acetyltransferase: yqeF (WFL_15075).
  Acetyl-CoA => (S)-Malate. (S)-Malate + CoA <=> Acetyl-CoA + H2O + Glyoxylate (R00472, EC 2.3.3.9). Catalysed by malate synthase: glcB (WFL_15835), aceB (WFL_21260).
  (S)-Malate <=> Pyruvate. (S)-Malate + NAD+ <=> Pyruvate + CO2 + NADH + H+ (R00214, EC 1.1.1.38). Catalysed by malate dehydrogenase (oxaloacetate-decarboxylating): maeE (WFL_07865).
  Pyruvate => Acetate. Pyruvate + Ubiquinone + H2O <=> Acetate + Ubiquinol + CO2 (R03145, EC 1.2.5.1). Catalysed by pyruvate dehydrogenase (quinone): poxB (WFL_04770).
  Acetyl-CoA => Malonyl-CoA. ATP + Acetyl-CoA + HCO3- <=> ADP + Orthophosphate + Malonyl-CoA (R00742, EC 6.4.1.2). Catalysed by acetyl-CoA carboxylase, biotin carboxylase subunit: accC (WFL_17235); acetyl-CoA carboxylase carboxyl transferase subunit alpha: accA (WFL_00895); acetyl-CoA carboxylase carboxyl transferase subunit beta: accD (WFL_12265); acetyl-CoA carboxylase biotin carboxyl carrier protein: accB (WFL_17230).
  Acetyl-CoA => alpha-Isopropylmalate. alpha-Isopropylmalate + CoA <=> Acetyl-CoA + 3-Methyl-2-oxobutanoic acid + H2O (R01213, EC 2.3.3.13). Catalysed by 2-isopropylmalate synthase: leuA (WFL_00365).
  Pyruvate <=> (R)-Lactate. (R)-Lactate + Quinone <=> Pyruvate + Hydroquinone (R11591, EC 1.1.5.12). Catalysed by D-lactate dehydrogenase (quinone): dld (WFL_11420).
  (R)-Lactate <=> Pyruvate. (R)-Lactate + NAD+ <=> Pyruvate + NADH + H+ (R00704, EC 1.1.1.28). Catalysed by D-lactate dehydrogenase (quinone): dld; D-lactate dehydrogenase: ldhA (WFL_07395).
  Oxaloacetate <=> Phosphoenolpyruvate. ATP + Oxaloacetate <=> ADP + Phosphoenolpyruvate + CO2 (R00341, EC 4.1.1.49). Catalysed by phosphoenolpyruvate carboxykinase (ATP): pck (WFL_17870).
  Phosphoenolpyruvate => Pyruvate. Nucleoside triphosphate + Pyruvate <=> NDP + Phosphoenolpyruvate (R02320, EC 2.7.1.40). Catalysed by pyruvate kinase: pykF, pykA.
  (S)-Malate <=> Fumarate. (S)-Malate <=> Fumarate + H2O (R01082, EC 4.2.1.2). Catalysed by fumarate hydratase D: WFL_09025; fumarate hydratase, class I: fumA (WFL_08705), fumB (WFL_21805); fumarate hydratase, class II: fumC (WFL_08700); fumarate hydratase E: yggD (WFL_15570).
  Fumarate => Succinate. Quinone + Succinate <=> Hydroquinone + Fumarate (R02164, EC 1.3.5.1). Catalysed by succinate dehydrogenase flavoprotein subunit: frdA (WFL_21985); succinate dehydrogenase iron-sulfur subunit: frdB (WFL_21980); succinate dehydrogenase subunit C: frdC (WFL_21975); succinate dehydrogenase subunit D: frdD (WFL_21970).
  (S)-Malate <=> Oxaloacetate. (S)-Malate + FAD <=> Oxaloacetate + FADH2 (R01257, EC 1.1.5.4). Catalysed by malate dehydrogenase (quinone): mqo (WFL_11800).
  (S)-Lactate => Pyruvate. (S)-Lactate + 2 Ferricytochrome c <=> Pyruvate + 2 Ferrocytochrome c + 2 H+ (R00196, EC 1.1.2.3). Catalysed by L-lactate dehydrogenase (cytochrome): lldD (WFL_18980).
  Ethanol <=> Acetaldehyde. Ethanol + NADP+ <=> Acetaldehyde + NADPH + H+ (R00746, EC 1.1.1.2). Catalysed by alcohol/geraniol dehydrogenase (NADP+): yjgB (WFL_22545); alcohol dehydrogenase (NADP+): yahK (WFL_01985).
  Acetaldehyde <=> Acetyl-CoA. Acetaldehyde + CoA + NAD+ <=> Acetyl-CoA + NADH + H+ (R00228, EC 1.2.1.10). Catalysed by aldehyde dehydrogenase: eutE (WFL_13095); acetaldehyde dehydrogenase / alcohol dehydrogenase: adhE (WFL_06495); acetaldehyde dehydrogenase: mhpF (WFL_02110).
  Acetaldehyde <=> Acetate. Acetaldehyde + NADP+ + H2O <=> Acetate + NADPH + H+ (R00711, EC 1.2.1.-). Catalysed by aldehyde dehydrogenase: aldB (WFL_18870).
  Ethanol <=> Acetaldehyde. Ethanol + NAD+ <=> Acetaldehyde + NADH + H+ (R00754, EC 1.1.1.1). Catalysed by S-(hydroxymethyl)glutathione dehydrogenase / alcohol dehydrogenase: frmA (WFL_02135); alcohol dehydrogenase: eutG (WFL_13085); acetaldehyde dehydrogenase / alcohol dehydrogenase: adhE; alcohol dehydrogenase, propanol-preferring: adhP (WFL_07860); alcohol dehydrogenase: yiaY (WFL_18875).
  (R)-S-Lactoylglutathione => (R)-Lactate. (R)-S-Lactoylglutathione + H2O <=> Glutathione + (R)-Lactate (R01736, EC 3.1.2.6). Catalysed by hydroxyacylglutathione hydrolase: gloB (WFL_01005), ycbL (WFL_05045).
  (R)-Lactaldehyde <=> Methylglyoxal. (R)-Lactaldehyde + NAD+ <=> Methylglyoxal + NADH + H+ (R02527, EC 1.1.1.79). Catalysed by glyoxylate/hydroxypyruvate reductase: ghrA (WFL_05565).
  Methylglyoxal => Pyruvate. Methylglyoxal + NAD+ + H2O <=> Pyruvate + NADH + H+ (R00203, EC 1.2.1.22). Catalysed by lactaldehyde dehydrogenase / glycolaldehyde dehydrogenase: aldA (WFL_07545).
  (S)-Lactaldehyde => (S)-Lactate. (S)-Lactaldehyde + NAD+ + H2O <=> (S)-Lactate + NADH + H+ (R01446, EC 1.2.1.22). Catalysed by lactaldehyde dehydrogenase / glycolaldehyde dehydrogenase: aldA.
  Methylglyoxal => (R)-Lactate. (R)-Lactate <=> Methylglyoxal + H2O (R09796, EC 4.2.1.130). Catalysed by D-lactate dehydratase / protein deglycase: hchA (WFL_10490).
  (R)-S-Lactoylglutathione <=> Methylglyoxal. (R)-S-Lactoylglutathione <=> Glutathione + Methylglyoxal (R02530, EC 4.4.1.5). Catalysed by lactoylglutathione lyase: gloA (WFL_08910).

Other genes on the map
  ghrB (WFL_18680): bifunctional glyoxylate/hydroxypyruvate reductase B [K00090; EC 1.1.1.79, 1.1.1.81, 1.1.1.215]

Compounds on the reference map, across all species
Pyruvate; Acetyl-CoA; Acetate; Oxaloacetate; Succinate; Formate; Thiamin diphosphate; Phosphoenolpyruvate; Malonyl-CoA; Acetaldehyde; Fumarate; (S)-Malate; (S)-Lactate; Acetyl phosphate; (R)-Lactate; Acetoacetyl-CoA; (S)-Lactaldehyde; Ethanol; Methylglyoxal; (R)-Lactaldehyde; (R)-2-Hydroxybutane-1,2,4-tricarboxylate; (R)-2-Ethylmalate; alpha-Isopropylmalate; Acetylenedicarboxylate; (R)-S-Lactoylglutathione; 2-Hydroxyethylenedicarboxylate; 2-(alpha-Hydroxyethyl)thiamine diphosphate; Acetyl adenylate; 2-Propylmalate; Enzyme N6-(lipoyl)lysine; Enzyme N6-(dihydrolipoyl)lysine; [Dihydrolipoyllysine-residue acetyltransferase] S-acetyldihydrolipoyllysine

Modules complete in this genome
  Phosphate acetyltransferase-acetate kinase pathway, acetyl-CoA => acetate (M00579)
  CAM (Crassulacean acid metabolism), dark (M00168)
  Pyruvate oxidation, pyruvate => acetyl-CoA (M00307)

Related pathways
  Glycolysis / Gluconeogenesis; Citrate cycle (TCA cycle); Fatty acid biosynthesis; Alanine, aspartate and glutamate metabolism; Glycine, serine and threonine metabolism; Valine, leucine and isoleucine biosynthesis; Lysine biosynthesis; Glyoxylate and dicarboxylate metabolism; Propanoate metabolism; Butanoate metabolism; Nicotinate and nicotinamide metabolism
